One subsystem of Clostridium_thermocellum_ATCC_27405_SEED_model (yw595/SEED), a genome-scale metabolic model of Acetivibrio thermocellus ATCC 27405: 11 reactions and 8 genes.
The model file names no subsystems; reactions are grouped by the subsystem or pathway that their identifiers have in BiGG, VMH, KEGG or MetaCyc, so a group may be only a fragment of its pathway.

1. 2,3-Dihydroxy-3-methylbutanoate:NADP+ oxidoreductase (isomerizing), EC 1.1.1.86
   NADPH + H+ + ALCTT ⇌ NADP + 2,3-Dihydroxy-isovalerate  (cytosol)
   Genes: peg.1826

2. 2,3-Dihydroxy-3-methylbutanoate hydro-lyase, EC 4.2.1.9
   2,3-Dihydroxy-isovalerate ⇌ H2O + 3-Methyl-2-oxobutanoate  (cytosol)
   Genes: peg.2760

3. 5,10-Methylenetetrahydrofolate:3-methyl-2-oxobutanoate, EC 2.1.2.11
   H2O + 3-Methyl-2-oxobutanoate + 5-10-Methylenetetrahydrofolate ⇌ Tetrahydrofolate + 2-Dehydropantoate  (cytosol)
   Genes: peg.166

4. (R)-Pantoate:NADP+ 2-oxidoreductase, EC 1.1.1.169
   NADP + Pantoate ⇌ NADPH + H+ + 2-Dehydropantoate  (cytosol)
   Genes: peg.1826

5. ATP:pantothenate 4'-phosphotransferase, EC 2.7.1.33
   ATP + PAN ⇌ ADP + 4-phosphopantothenate  (cytosol)
   Genes: peg.2649

6. (R)-4'-Phosphopantothenate:L-cysteine ligase, EC 6.3.2.5
   ATP + L-Cysteine + 4-phosphopantothenate ⇌ PPi + AMP + (R)-4'-Phosphopantothenoyl-L-cysteine  (cytosol)
   Genes: peg.2151

7. N-[(R)-4'-Phosphopantothenoyl]-L-cysteine carboxy-lyase, EC 4.1.1.36
   H+ + (R)-4'-Phosphopantothenoyl-L-cysteine ⇌ CO2 + Phosphopantetheine  (cytosol)
   Genes: peg.2151

8. ATP:pantetheine-4'-phosphate adenylyltransferase, EC 2.7.7.3
   ATP + Phosphopantetheine ⇌ PPi + Dephospho-CoA  (cytosol)
   Genes: peg.2196

9. ATP:dephospho-CoA 3'-phosphotransferase, EC 2.7.1.24
   ATP + Dephospho-CoA ⇌ ADP + CoA  (cytosol)
   Genes: peg.146

10. phosphopantothenate-cysteine ligase, EC 6.3.2.5
   CTP + L-Cysteine + 4-phosphopantothenate ⇌ PPi + CMP + (R)-4'-Phosphopantothenoyl-L-cysteine  (cytosol)
   Genes: peg.2151

11. CoA:apo-[acyl-carrier-protein] pantetheinephosphotransferase, EC 2.7.8.-, 2.7.8.7
   CoA + apo-ACP ⇌ Adenosine 3-5-bisphosphate + ACP  (cytosol)
   Genes: AUTOCOMPLETION

Subsystem: Pantothenate and CoA biosynthesis